One subsystem of AGORA2 Escherichia coli MS 107 1, a genome-scale metabolic model of Escherichia coli MS 107 1, version 2.01: 20 reactions and 42 genes.

- 2-Hydroxy-3-oxoadipate + CO2 <-> 2-Oxoglutarate + glyoxylate + H+ in the cytosol. 2-Hydroxy-3-oxoadipate glyoxylate-lyase (carboxylating), encoded by HMPREF9345_RS08720.
- 2 glyoxylate + H+ -> 2-Hydroxy-3-oxopropanoate + CO2 in the cytosol. glyoxalate carboligase (EC 4.1.1.47), encoded by HMPREF9345_RS02750 or WP_001347858.1.
- 3-hydroxypyruvate <-> 2-Hydroxy-3-oxopropanoate in the cytosol. hydroxypyruvate isomerase (EC 5.3.1.22), encoded by WP_000943584.1 or HMPREF9345_RS18910 or HMPREF9345_RS02745.
- 2-Hydroxy-3-oxopropanoate + H+ + NADH -> D-glycerate + NAD+ in the cytosol. tartronate semialdehyde reductase irreversible, encoded by (HMPREF9345_RS10885 or HMPREF9345_RS02740 or WP_001303675.1 or WP_000765854.1) or (HMPREF9345_RS10885 or HMPREF9345_RS02740 or WP_001303675.1 or WP_000765854.1).
- ATP + D-glycerate -> D-Glycerate 2-phosphate + ADP + H+ in the cytosol. Glycerate Kinase (EC 2.7.1.165, 2.7.1.31), encoded by WP_000789751.1 or HMPREF9345_RS03730 or HMPREF9345_RS12210.
- 2-Hydroxy-3-oxopropanoate + H+ + NADPH <-> D-glycerate + NADP+ in the cytosol. tartronate semialdehyde reductase, NADP (EC 1.1.1.60), encoded by (WP_000765854.1 or WP_001303675.1 or HMPREF9345_RS02740 or HMPREF9345_RS10885) or (WP_001303675.1 or WP_000765854.1 or HMPREF9345_RS10885 or HMPREF9345_RS02740).
- glyoxylate + H2O + NAD+ -> 2 H+ + NADH + oxalate(2-) in the cytosol. Glyoxylate Oxidase, encoded by WP_000138621.1 or WP_000183978.1 or WP_000153502.1 or WP_000115948.1 or WP_001075690.1.
- CoA + H+ + L-malate <-> Acetyl-CoA + glyoxylate + H2O in the cytosol. Glyoxylate synthase, reversible (EC 2.3.3.9), encoded by 679207.4.4955_44.peg or 679207.4.563_45.peg.
- Formate + NAD+ -> CO2 + NADH in the cytosol. Formate Dehydrogenase (EC 1.2.1.2), encoded by HMPREF9345_RS01760 or (HMPREF9345_RS01775 or HMPREF9345_RS01770) or HMPREF9345_RS01765 or HMPREF9345_RS00745 or (HMPREF9345_RS03830 or HMPREF9345_RS03825) or HMPREF9345_RS03840 or HMPREF9345_RS03835 or HMPREF9345_RS03820.
- glycolaldehyde + H2O + NAD+ <-> glycolate + 2 H+ + NADH in the cytosol. Glycolaldehyde dehydrogenase (EC 1.2.1.21), encoded by HMPREF9345_RS02000.
- glycolate + O2 -> glyoxylate + Hydrogen peroxide in the cytosol. Glycolate oxidase (EC 1.1.3.15), encoded by WP_000026117.1 or (unknown gene and HMPREF9345_RS20265).
- glycolate + Ubiquinone-8 -> glyoxylate + Ubiquinol-8 in the cytosol. Glycolate oxidase (EC 1.1.3.15), encoded by HMPREF9345_RS20265 and HMPREF9345_RS0122935 and HMPREF9345_RS20260.
- glycolate + Menaquinone 8 -> glyoxylate + Menaquinol 8 in the cytosol. Glycolate oxidase (EC 1.1.3.15), encoded by HMPREF9345_RS20260 and HMPREF9345_RS20265 and HMPREF9345_RS0122935.
- 2-Demethylmenaquinone 8 + glycolate -> 2-Demethylmenaquinol 8 + glyoxylate in the cytosol. Glycolate oxidase (EC 1.1.3.15), encoded by HMPREF9345_RS0122935 and HMPREF9345_RS20265 and HMPREF9345_RS20260.
- H+ + (S)-lactaldehyde + NADH <-> (S)-propane-1,2-diol + NAD+ in the cytosol. lacaldehyde reductase (S-propane-1,2-diol forming) (EC 1.1.1.77), encoded by (WP_000013588.1 or HMPREF9345_RS19225) or (WP_000013588.1 or HMPREF9345_RS19225).
- 2-phosphonatoglycolate(3-) + H2O -> glycolate + phosphate in the cytosol. Phosphoglycolate Phosphatase (EC 3.1.3.18), encoded by HMPREF9345_RS20855 or WP_001031706.1.
- H+ + L-tartrate -> CO2 + D-glycerate in the cytosol. (R,R)-tartrate carboxy-lyase (D-glycerate-forming), irreversible, encoded by HMPREF9345_RS16845 and HMPREF9345_RS16845.
- L-tartrate -> H2O + Oxaloacetate in the cytosol. L(+)-tartrate dehydratase (EC 4.2.1.32), encoded by HMPREF9345_RS05705 or HMPREF9345_RS05710.
- NAD+ + L-tartrate <-> H+ + NADH + Oxaloglycolate in the cytosol. tartrate dehydrogenase (EC 1.1.1.93), encoded by (HMPREF9345_RS16845 and HMPREF9345_RS16845) or HMPREF9345_RS16845.
- NAD+ + meso-Tartrate <-> H+ + NADH + Oxaloglycolate in the cytosol. meso-Tartaric acid:NAD+ oxidoreductase (EC 1.1.1.93), encoded by (HMPREF9345_RS16845 and HMPREF9345_RS16845) or HMPREF9345_RS16845.

Subsystem: Glyoxylate and dicarboxylate metabolism